Biosynthesis of nucleotide sugars - Pseudomyrmex gracilis (graceful twig ant)
KEGG pathway pgc01250
Organism: Pseudomyrmex gracilis (graceful twig ant) (Eukaryotes > Animals > Insects > Hymenoptera)
The steps and any description are KEGG's general ones. This genome's genes are matched to them by orthology.
Class: Pathway map

## UDP-GlcNAc biosynthesis, eukaryotes, Fru-6P => UDP-GlcNAc (module M00892, complete in this genome)
1. D-Fructose 6-phosphate => D-Glucosamine 6-phosphate. L-Glutamine + D-Fructose 6-phosphate <=> L-Glutamate + D-Glucosamine 6-phosphate (R00768, EC 2.6.1.16). Catalysed by glutamine---fructose-6-phosphate transaminase (isomerizing): 109859324.
2. D-Glucosamine 6-phosphate => N-Acetyl-D-glucosamine 6-phosphate. Acetyl-CoA + D-Glucosamine 6-phosphate <=> CoA + N-Acetyl-D-glucosamine 6-phosphate (R02058, EC 2.3.1.4). Catalysed by glucosamine-phosphate N-acetyltransferase: Gnpnat (109859547).
3. N-Acetyl-D-glucosamine 6-phosphate <=> N-Acetyl-alpha-D-glucosamine 1-phosphate (R08193, EC 5.4.2.3). Catalysed by phosphoacetylglucosamine mutase: nst (109852875).
4. N-Acetyl-alpha-D-glucosamine 1-phosphate => UDP-N-acetyl-alpha-D-glucosamine. UTP + N-Acetyl-alpha-D-glucosamine 1-phosphate <=> Diphosphate + UDP-N-acetyl-alpha-D-glucosamine (R00416, EC 2.7.7.23). Catalysed by UDP-N-acetylglucosamine/UDP-N-acetylgalactosamine diphosphorylase: mmy (109859247).

## UDP-Glc biosynthesis, Glc => UDP-Glc (module M00549, complete in this genome)
1. alpha-D-Glucose => alpha-D-Glucose 6-phosphate. ATP + alpha-D-Glucose <=> ADP + alpha-D-Glucose 6-phosphate (R01786, EC 2.7.1.1). Catalysed by hexokinase: Hex-A (109857671), 109859357.
2. alpha-D-Glucose 6-phosphate => D-Glucose 1-phosphate. D-Glucose 1-phosphate <=> alpha-D-Glucose 6-phosphate (R00959, EC 5.4.2.2). Catalysed by phosphoglucomutase: Pgm1 (109857654); phosphoglucomutase / phosphopentomutase: Pgm2a (109853199).
3. D-Glucose 1-phosphate => UDP-glucose. UTP + D-Glucose 1-phosphate <=> Diphosphate + UDP-glucose (R00289, EC 2.7.7.9). Catalysed by UTP--glucose-1-phosphate uridylyltransferase: UGP (109863054).

## GDP-Man biosynthesis, Man => GDP-Man (module M01015, complete in this genome)
1. D-Mannose => D-Mannose 6-phosphate. ATP + D-Mannose <=> ADP + D-Mannose 6-phosphate (R01326, EC 2.7.1.1). Catalysed by hexokinase: Hex-A, 109859357.
2. D-Mannose 6-phosphate <=> D-Mannose 1-phosphate (R01818, EC 5.4.2.8). Catalysed by phosphomannomutase: Pmm2 (109858428).
3. D-Mannose 1-phosphate => GDP-mannose. GTP + D-Mannose 1-phosphate <=> Diphosphate + GDP-mannose (R00885, EC 2.7.7.13). Catalysed by mannose-1-phosphate guanylyltransferase: Gmppa (109858716), Gmppb (109858812).

## UDP-Gal biosynthesis, Gal => UDP-Gal (module M00554, complete in this genome)
1. alpha-D-Galactose => alpha-D-Galactose 1-phosphate. ATP + alpha-D-Galactose <=> ADP + alpha-D-Galactose 1-phosphate (R01092, EC 2.7.1.6). Catalysed by galactokinase: 109858324.
2. alpha-D-Galactose 1-phosphate => UDP-alpha-D-galactose. UDP-glucose + alpha-D-Galactose 1-phosphate <=> D-Glucose 1-phosphate + UDP-alpha-D-galactose (R00955, EC 2.7.7.12). Catalysed by UDPglucose--hexose-1-phosphate uridylyltransferase: Galt (109863700).

## GDP-L-Fuc biosynthesis, GDP-Man => GDP-L-Fuc (module M01016, complete in this genome)
1. GDP-mannose => GDP-4-dehydro-6-deoxy-D-mannose. GDP-mannose <=> GDP-4-dehydro-6-deoxy-D-mannose + H2O (R00888, EC 4.2.1.47). Catalysed by GDPmannose 4,6-dehydratase: Gmd (109859575).
2. GDP-4-dehydro-6-deoxy-D-mannose => GDP-L-fucose. GDP-L-fucose + NADP+ <=> GDP-4-dehydro-6-deoxy-D-mannose + NADPH + H+ (R05692, EC 1.1.1.271). Catalysed by GDP-L-fucose synthase: Gmer (109860662).

## UDP-Xyl/L-Ara biosynthesis, UDP-Glc => UDP-Xyl => UDP-L-Ala (module M00997, partly present)
1. UDP-glucose => UDP-glucuronate. UDP-glucose + H2O + 2 NAD+ <=> UDP-glucuronate + 2 NADH + 2 H+ (R00286, EC 1.1.1.22). Catalysed by UDPglucose 6-dehydrogenase: sgl (109857804).
2. UDP-glucuronate => UDP-D-xylose. UDP-glucuronate <=> UDP-D-xylose + CO2 (R01384, EC 4.1.1.35). Catalysed by UDP-glucuronate decarboxylase: Uxs (109854073).
3. UDP-D-xylose <=> UDP-L-arabinose. Reaction R01473. No gene is listed for this step.

## Further reactions
* N-Acetylneuraminate 9-phosphate => N-Acetylneuraminate. N-Acetylneuraminate 9-phosphate + H2O <=> N-Acetylneuraminate + Orthophosphate (R01805, EC 3.1.3.29). Catalysed by N-acylneuraminate-9-phosphatase: 109860798.
* D-Fructose 6-phosphate <=> D-Mannose 6-phosphate. D-Mannose 6-phosphate <=> D-Fructose 6-phosphate (R00772, EC 5.3.1.8). Catalysed by mannose-6-phosphate isomerase: Mpi (109863188).
* N-Acetyl-alpha-D-galactosamine 1-phosphate => UDP-N-acetyl-D-galactosamine. UTP + N-Acetyl-alpha-D-galactosamine 1-phosphate <=> Diphosphate + UDP-N-acetyl-D-galactosamine (R10183, EC 2.7.7.83). Catalysed by UDP-N-acetylglucosamine/UDP-N-acetylgalactosamine diphosphorylase: mmy.
* myo-Inositol => D-Glucuronate. myo-Inositol + Oxygen <=> D-Glucuronate + H2O (R01184, EC 1.13.99.1). Catalysed by inositol oxygenase: Miox (109855367).
* N-Acetyl-D-glucosamine => N-Acetyl-D-glucosamine 6-phosphate. ATP + N-Acetyl-D-glucosamine <=> ADP + N-Acetyl-D-glucosamine 6-phosphate (R01201, EC 2.7.1.59). Catalysed by N-acetylglucosamine kinase: Nagk (109861347).
* UDP-glucose <=> UDP-alpha-D-galactose (R00291, EC 5.1.3.2). Catalysed by UDP-glucose 4-epimerase: Gale (109857825), 109859237.
* alpha-D-Glucose 6-phosphate <=> D-Fructose 6-phosphate (R13199, EC 5.3.1.9). Catalysed by glucose-6-phosphate isomerase: Pgi (109856873).
* D-Fructose => D-Fructose 6-phosphate. ATP + D-Fructose <=> ADP + D-Fructose 6-phosphate (R00760, EC 2.7.1.1). Catalysed by hexokinase: Hex-A, 109859357.
* D-Glucosamine => D-Glucosamine 6-phosphate. ATP + D-Glucosamine <=> ADP + D-Glucosamine 6-phosphate (R01961, EC 2.7.1.1). Catalysed by hexokinase: Hex-A, 109859357.
* N-Acetyl-D-galactosamine => N-Acetyl-alpha-D-galactosamine 1-phosphate. N-Acetyl-D-galactosamine + ATP <=> N-Acetyl-alpha-D-galactosamine 1-phosphate + ADP (R08967, EC 2.7.1.157). Catalysed by N-acetylgalactosamine kinase: Galk (109854402).

## Modules complete in this genome
* UDP-Glc biosynthesis, Glc => UDP-Glc (M00549)
* UDP-Gal biosynthesis, Gal => UDP-Gal (M00554)
* UDP-GlcNAc biosynthesis, eukaryotes, Fru-6P => UDP-GlcNAc (M00892)
* GDP-L-Fuc biosynthesis, GDP-Man => GDP-L-Fuc (M01016)
* UDP-GlcNAc biosynthesis, GlcNAc => UDP-GlcNAc (M01003)
* GDP-Man biosynthesis, Man => GDP-Man (M01015)
* GDP-Man biosynthesis, Fru-6P => GDP-Man (M01000)
